# Biosynthesis of amino acids - Prochlorococcus marinus MIT 9211
KEGG pathway pmj01230
Organism: Prochlorococcus marinus MIT 9211 (Prokaryotes > Bacteria > Cyanobacteriota > Prochlorococcus)
The steps and any description are KEGG's general ones. This genome's genes are matched to them by orthology.
Class: Pathway map

This map presents a modular architecture of the biosynthesis pathways of twenty amino acids, which may be viewed as consisting of the core part and its extensions. The core part is the KEGG module for conversion of three-carbon compounds from glyceraldehyde-3P to pyruvate, together with the pathways around serine and glycine. This KEGG module is the most conserved one in the KEGG MODULE database and is found in almost all the completely sequenced genomes. The extensions are the pathways containing the reaction modules RM001, RM033, RM032, and RM002 for biosynthesis of branched-chain amino acids (left) and basic amino acids (bottom), and the pathways for biosynthesis of histidine and aromatic amino acids (top right). It is interesting to note that the so-called essential amino acids that cannot be synthesized in human and other organisms generally appear in these extensions. Furthermore, the bottom extension of basic amino acids appears to be most divergent containing multiple pathways for lysine biosynthesis and multiple gene sets for arginine biosynthesis.

Valine/isoleucine biosynthesis, pyruvate => valine / 2-oxobutanoate => isoleucine (module M00019, complete in this genome)
Step 1: Pyruvate => (S)-2-Acetolactate. (S)-2-Acetolactate + CO2 <=> 2 Pyruvate (R00226, EC 2.2.1.6). Catalysed by acetolactate synthase I/II/III large subunit: ilvB (P9211_05291); acetolactate synthase I/III small subunit: ilvN (P9211_12301).
Step 2: (S)-2-Acetolactate <=> 3-Hydroxy-3-methyl-2-oxobutanoic acid (R05071, EC 1.1.1.86). Catalysed by ketol-acid reductoisomerase: ilvC (P9211_13631).
Step 3: 3-Hydroxy-3-methyl-2-oxobutanoic acid => (R)-2,3-Dihydroxy-3-methylbutanoate. (R)-2,3-Dihydroxy-3-methylbutanoate + NADP+ <=> 3-Hydroxy-3-methyl-2-oxobutanoic acid + NADPH + H+ (R04440, EC 1.1.1.86). Catalysed by ketol-acid reductoisomerase: ilvC.
* Alternative to steps 2-3: (S)-2-Acetolactate => (R)-2,3-Dihydroxy-3-methylbutanoate. (R)-2,3-Dihydroxy-3-methylbutanoate + NADP+ <=> (S)-2-Acetolactate + NADPH + H+ (R04439, EC 1.1.1.86). Catalysed by ketol-acid reductoisomerase: ilvC.
Step 4: (R)-2,3-Dihydroxy-3-methylbutanoate => 3-Methyl-2-oxobutanoic acid. (R)-2,3-Dihydroxy-3-methylbutanoate <=> 3-Methyl-2-oxobutanoic acid + H2O (R04441, EC 4.2.1.9). Catalysed by dihydroxy-acid dehydratase: ilvD (P9211_09881).
Step 5: 3-Methyl-2-oxobutanoic acid <=> L-Valine. L-Valine + 2-Oxoglutarate <=> 3-Methyl-2-oxobutanoic acid + L-Glutamate (R01214, EC 2.6.1.42). Catalysed by branched-chain amino acid aminotransferase: ilvE (P9211_08861), P9211_18261.
Step 6: New starting compound: 2-Oxobutanoate => (S)-2-Aceto-2-hydroxybutanoate. Pyruvate + 2-Oxobutanoate <=> (S)-2-Aceto-2-hydroxybutanoate + CO2 (R08648, EC 2.2.1.6). Catalysed by acetolactate synthase I/II/III large subunit: ilvB; acetolactate synthase I/III small subunit: ilvN.
Step 7: (S)-2-Aceto-2-hydroxybutanoate <=> (R)-3-Hydroxy-3-methyl-2-oxopentanoate (R05069, EC 1.1.1.86). Catalysed by ketol-acid reductoisomerase: ilvC.
Step 8: (R)-3-Hydroxy-3-methyl-2-oxopentanoate => (R)-2,3-Dihydroxy-3-methylpentanoate. (R)-2,3-Dihydroxy-3-methylpentanoate + NADP+ <=> (R)-3-Hydroxy-3-methyl-2-oxopentanoate + NADPH + H+ (R05068, EC 1.1.1.86). Catalysed by ketol-acid reductoisomerase: ilvC.
Step 9: (R)-2,3-Dihydroxy-3-methylpentanoate => (S)-3-Methyl-2-oxopentanoic acid. (R)-2,3-Dihydroxy-3-methylpentanoate <=> (S)-3-Methyl-2-oxopentanoic acid + H2O (R05070, EC 4.2.1.9). Catalysed by dihydroxy-acid dehydratase: ilvD.
Step 10: (S)-3-Methyl-2-oxopentanoic acid <=> L-Isoleucine. L-Isoleucine + 2-Oxoglutarate <=> (S)-3-Methyl-2-oxopentanoic acid + L-Glutamate (R02199, EC 2.6.1.42). Catalysed by branched-chain amino acid aminotransferase: ilvE, P9211_18261.

Lysine biosynthesis, DAP aminotransferase pathway, aspartate => lysine (module M00527, complete in this genome)
Step 1: L-Aspartate => 4-Phospho-L-aspartate. ATP + L-Aspartate <=> ADP + 4-Phospho-L-aspartate (R00480, EC 2.7.2.4). Catalysed by aspartate kinase: lysC (P9211_17741).
Step 2: 4-Phospho-L-aspartate => L-Aspartate 4-semialdehyde. L-Aspartate 4-semialdehyde + Orthophosphate + NADP+ <=> 4-Phospho-L-aspartate + NADPH + H+ (R02291, EC 1.2.1.11). Catalysed by aspartate-semialdehyde dehydrogenase: asd (P9211_17801).
Step 3: L-Aspartate 4-semialdehyde => (2S,4S)-4-Hydroxy-2,3,4,5-tetrahydrodipicolinate. L-Aspartate 4-semialdehyde + Pyruvate <=> (2S,4S)-4-Hydroxy-2,3,4,5-tetrahydrodipicolinate + H2O (R10147, EC 4.3.3.7). Catalysed by 4-hydroxy-tetrahydrodipicolinate synthase: dapA (P9211_17791).
Step 4: (2S,4S)-4-Hydroxy-2,3,4,5-tetrahydrodipicolinate => 2,3,4,5-Tetrahydrodipicolinate. 2,3,4,5-Tetrahydrodipicolinate + NAD+ + H2O <=> (2S,4S)-4-Hydroxy-2,3,4,5-tetrahydrodipicolinate + NADH + H+ (R04198, EC 1.17.1.8). Catalysed by 4-hydroxy-tetrahydrodipicolinate reductase: dapB (P9211_09351). Alternatively: 2,3,4,5-Tetrahydrodipicolinate + NADP+ + H2O <=> (2S,4S)-4-Hydroxy-2,3,4,5-tetrahydrodipicolinate + NADPH + H+ (R04199, EC 1.17.1.8). Catalysed by 4-hydroxy-tetrahydrodipicolinate reductase: dapB.
Step 5: 2,3,4,5-Tetrahydrodipicolinate => LL-2,6-Diaminoheptanedioate. LL-2,6-Diaminoheptanedioate + 2-Oxoglutarate <=> 2,3,4,5-Tetrahydrodipicolinate + L-Glutamate + H2O (R07613, EC 2.6.1.83). Catalysed by LL-diaminopimelate aminotransferase: P9211_16221.
Step 6: LL-2,6-Diaminoheptanedioate <=> meso-2,6-Diaminoheptanedioate (R02735, EC 5.1.1.7). Catalysed by diaminopimelate epimerase: dapF (P9211_08761).
Step 7: meso-2,6-Diaminoheptanedioate => L-Lysine. meso-2,6-Diaminoheptanedioate <=> L-Lysine + CO2 (R00451, EC 4.1.1.20). Catalysed by diaminopimelate decarboxylase: lysA (P9211_10961).

Glycolysis, core module involving three-carbon compounds (module M00002, complete in this genome)
Step 1: Glycerone phosphate <=> D-Glyceraldehyde 3-phosphate. D-Glyceraldehyde 3-phosphate <=> Glycerone phosphate (R01015, EC 5.3.1.1). Catalysed by triosephosphate isomerase (TIM): tpi (P9211_09381).
Step 2: D-Glyceraldehyde 3-phosphate <=> 3-Phospho-D-glyceroyl phosphate. D-Glyceraldehyde 3-phosphate + Orthophosphate + NAD+ <=> 3-Phospho-D-glyceroyl phosphate + NADH + H+ (R01061, EC 1.2.1.12, 1.2.1.59). Catalysed by glyceraldehyde 3-phosphate dehydrogenase (phosphorylating): P9211_12861; glyceraldehyde-3-phosphate dehydrogenase (NAD(P)+) (phosphorylating): gap2 (P9211_00231). Alternatively: D-Glyceraldehyde 3-phosphate + Orthophosphate + NADP+ <=> 3-Phospho-D-glyceroyl phosphate + NADPH + H+ (R01063, EC 1.2.1.59). Catalysed by glyceraldehyde-3-phosphate dehydrogenase (NAD(P)+) (phosphorylating): gap2.
Step 3: 3-Phospho-D-glyceroyl phosphate <=> 3-Phospho-D-glycerate. ATP + 3-Phospho-D-glycerate <=> ADP + 3-Phospho-D-glyceroyl phosphate (R01512, EC 2.7.2.3). Catalysed by phosphoglycerate kinase: pgk (P9211_02131).
Step 4: 3-Phospho-D-glycerate <=> 2-Phospho-D-glycerate. 2-Phospho-D-glycerate <=> 3-Phospho-D-glycerate (R01518, EC 5.4.2.12). Catalysed by 2,3-bisphosphoglycerate-independent phosphoglycerate mutase: gpmI (P9211_15521).
Step 5: 2-Phospho-D-glycerate <=> Phosphoenolpyruvate. 2-Phospho-D-glycerate <=> Phosphoenolpyruvate + H2O (R00658, EC 4.2.1.11). Catalysed by enolase 1/2/3: eno (P9211_02271).
Step 6: Phosphoenolpyruvate => Pyruvate. ATP + Pyruvate <=> ADP + Phosphoenolpyruvate (R00200, EC 2.7.1.40). Catalysed by pyruvate kinase: pykF (P9211_08471).

Threonine biosynthesis, aspartate => homoserine => threonine (module M00018, complete in this genome)
Step 1: L-Aspartate => 4-Phospho-L-aspartate. Reaction R00480 (lysC), as in step 1 of module M00527.
Step 2: 4-Phospho-L-aspartate => L-Aspartate 4-semialdehyde. Reaction R02291 (asd), as in step 2 of module M00527.
Step 3: L-Aspartate 4-semialdehyde => L-Homoserine. L-Homoserine + NAD+ <=> L-Aspartate 4-semialdehyde + NADH + H+ (R01773, EC 1.1.1.3). Catalysed by homoserine dehydrogenase: thrA (P9211_11401). Alternatively: L-Homoserine + NADP+ <=> L-Aspartate 4-semialdehyde + NADPH + H+ (R01775, EC 1.1.1.3). Catalysed by homoserine dehydrogenase: thrA.
Step 4: L-Homoserine => O-Phospho-L-homoserine. ATP + L-Homoserine <=> ADP + O-Phospho-L-homoserine (R01771, EC 2.7.1.39). Catalysed by homoserine kinase: thrB (P9211_10551).
Step 5: O-Phospho-L-homoserine => L-Threonine. O-Phospho-L-homoserine + H2O <=> L-Threonine + Orthophosphate (R01466, EC 4.2.3.1). Catalysed by threonine synthase: thrC (P9211_18541).

Ornithine biosynthesis, glutamate => ornithine (module M00028, complete in this genome)
Step 1: L-Glutamate => N-Acetyl-L-glutamate. Acetyl-CoA + L-Glutamate <=> CoA + N-Acetyl-L-glutamate (R00259, EC 2.3.1.1). Catalysed by glutamate N-acetyltransferase / amino-acid N-acetyltransferase: argJ (P9211_00571).
Step 2: N-Acetyl-L-glutamate => N-Acetyl-L-glutamate 5-phosphate. ATP + N-Acetyl-L-glutamate <=> ADP + N-Acetyl-L-glutamate 5-phosphate (R02649, EC 2.7.2.8). Catalysed by acetylglutamate kinase: argB (P9211_04991).
Step 3: N-Acetyl-L-glutamate 5-phosphate => N-Acetyl-L-glutamate 5-semialdehyde. N-Acetyl-L-glutamate 5-semialdehyde + Orthophosphate + NADP+ <=> N-Acetyl-L-glutamate 5-phosphate + NADPH + H+ (R03443, EC 1.2.1.38). Catalysed by N-acetyl-gamma-glutamyl-phosphate reductase: argC (P9211_08721).
Step 4: N-Acetyl-L-glutamate 5-semialdehyde => N-Acetylornithine. N-Acetylornithine + 2-Oxoglutarate <=> N-Acetyl-L-glutamate 5-semialdehyde + L-Glutamate (R02283, EC 2.6.1.11). Catalysed by acetylornithine/N-succinyldiaminopimelate aminotransferase: argD (P9211_13491).
Step 5: N-Acetylornithine => L-Ornithine. N-Acetylornithine + L-Glutamate <=> L-Ornithine + N-Acetyl-L-glutamate (R02282, EC 2.3.1.35). Catalysed by glutamate N-acetyltransferase / amino-acid N-acetyltransferase: argJ.

Pentose phosphate pathway, non-oxidative phase, fructose-6P => ribose-5P (module M00007, complete in this genome)
Step 1: D-Fructose 6-phosphate + D-Glyceraldehyde 3-phosphate <=> D-Erythrose 4-phosphate + D-Xylulose 5-phosphate (R01067, EC 2.2.1.1). Catalysed by transketolase: tktA (P9211_17351).
Step 2: D-Erythrose 4-phosphate + D-Fructose 6-phosphate <=> Sedoheptulose 7-phosphate + D-Glyceraldehyde 3-phosphate. Sedoheptulose 7-phosphate + D-Glyceraldehyde 3-phosphate <=> D-Erythrose 4-phosphate + D-Fructose 6-phosphate (R08575, EC 2.2.1.2). Catalysed by transaldolase: tal (P9211_05211).
Step 3: Sedoheptulose 7-phosphate + D-Glyceraldehyde 3-phosphate <=> D-Ribose 5-phosphate + D-Xylulose 5-phosphate (R01641, EC 2.2.1.1). Catalysed by transketolase: tktA.
Step 4: D-Xylulose 5-phosphate <=> D-Ribulose 5-phosphate. D-Ribulose 5-phosphate <=> D-Xylulose 5-phosphate (R01529, EC 5.1.3.1). Catalysed by ribulose-phosphate 3-epimerase: rpe (P9211_09961).
Step 5: D-Ribulose 5-phosphate <=> D-Ribose 5-phosphate. D-Ribose 5-phosphate <=> D-Ribulose 5-phosphate (R01056, EC 5.3.1.6). Catalysed by ribose 5-phosphate isomerase A: rpiA (P9211_16111).

Citrate cycle, first carbon oxidation, oxaloacetate => 2-oxoglutarate (module M00010, complete in this genome)
Step 1: Oxaloacetate + Acetyl-CoA => Citrate. Citrate + CoA <=> Acetyl-CoA + H2O + Oxaloacetate (R00351, EC 2.3.3.1, 2.3.3.5). Catalysed by citrate synthase: gltA (P9211_01781).
Step 2: Citrate => Isocitrate. Citrate <=> cis-Aconitate + H2O (R01325, EC 4.2.1.3). Catalysed by aconitate hydratase 2 / 2-methylisocitrate dehydratase: acnB (P9211_18341). Then: Isocitrate <=> cis-Aconitate + H2O (R01900, EC 4.2.1.3). Catalysed by aconitate hydratase 2 / 2-methylisocitrate dehydratase: acnB. Alternatively: Citrate <=> Isocitrate (R01324, EC 4.2.1.3). Catalysed by aconitate hydratase 2 / 2-methylisocitrate dehydratase: acnB.
Step 3: Isocitrate => 2-Oxoglutarate. Isocitrate + NADP+ <=> Oxalosuccinate + NADPH + H+ (R01899, EC 1.1.1.42). Catalysed by isocitrate dehydrogenase: icd (P9211_17171). Then: Oxalosuccinate <=> 2-Oxoglutarate + CO2 (R00268, EC 1.1.1.42). Catalysed by isocitrate dehydrogenase: icd. Alternatively: Isocitrate + NADP+ <=> 2-Oxoglutarate + CO2 + NADPH + H+ (R00267, EC 1.1.1.42). Catalysed by isocitrate dehydrogenase: icd.

Proline biosynthesis, glutamate => proline (module M00015, complete in this genome)
Step 1: L-Glutamate => L-Glutamyl 5-phosphate. ATP + L-Glutamate <=> ADP + L-Glutamyl 5-phosphate (R00239, EC 2.7.2.11). Catalysed by glutamate 5-kinase: proB (P9211_09731).
Step 2: L-Glutamyl 5-phosphate => L-Glutamate 5-semialdehyde. L-Glutamate 5-semialdehyde + Orthophosphate + NADP+ <=> L-Glutamyl 5-phosphate + NADPH + H+ (R03313, EC 1.2.1.41). Catalysed by glutamate-5-semialdehyde dehydrogenase: proA (P9211_10601).
Step 3: L-Glutamate 5-semialdehyde => (S)-1-Pyrroline-5-carboxylate. L-Glutamate 5-semialdehyde <=> (S)-1-Pyrroline-5-carboxylate + H2O (R03314). Non-enzymatic.
Step 4: (S)-1-Pyrroline-5-carboxylate => L-Proline. L-Proline + NADP+ <=> (S)-1-Pyrroline-5-carboxylate + NADPH + H+ (R01251, EC 1.5.1.2). Catalysed by pyrroline-5-carboxylate reductase: proC (P9211_03931).

Arginine biosynthesis, ornithine => arginine (module M00844, complete in this genome)
Step 1: Carbamoyl phosphate + L-Ornithine => L-Citrulline. Carbamoyl phosphate + L-Ornithine <=> Orthophosphate + L-Citrulline (R01398, EC 2.1.3.3). Catalysed by ornithine carbamoyltransferase: argF (P9211_13061).
Step 2: L-Citrulline + L-Aspartate => N-(L-Arginino)succinate. ATP + L-Citrulline + L-Aspartate <=> AMP + Diphosphate + N-(L-Arginino)succinate (R01954, EC 6.3.4.5). Catalysed by argininosuccinate synthase: argG (P9211_18441).
Step 3: N-(L-Arginino)succinate => L-Arginine + Fumarate. N-(L-Arginino)succinate <=> Fumarate + L-Arginine (R01086, EC 4.3.2.1). Catalysed by argininosuccinate lyase: argH (P9211_00121).

Cysteine biosynthesis, serine => cysteine (module M00021, complete in this genome)
Step 1: L-Serine => O-Acetyl-L-serine. L-Serine + Acetyl-CoA <=> O-Acetyl-L-serine + CoA (R00586, EC 2.3.1.30). Catalysed by serine O-acetyltransferase: cysE (P9211_17661).
Step 2: O-Acetyl-L-serine + Hydrogen sulfide => L-Cysteine. O-Acetyl-L-serine + Hydrogen sulfide <=> L-Cysteine + Acetate (R00897, EC 2.5.1.47). Catalysed by cysteine synthase: P9211_01381, P9211_04051.

Methionine biosynthesis, aspartate => homoserine => methionine (module M00017, partly present)
Step 1: L-Aspartate => 4-Phospho-L-aspartate. Reaction R00480 (lysC), as in step 1 of module M00527.
Step 2: 4-Phospho-L-aspartate => L-Aspartate 4-semialdehyde. Reaction R02291 (asd), as in step 2 of module M00527.
Step 3: L-Aspartate 4-semialdehyde => L-Homoserine. Reaction R01773 (thrA), as in step 3 of module M00018. Alternatively: Reaction R01775 (thrA), as in step 3 of module M00018.
Step 4: L-Homoserine => O-Succinyl-L-homoserine. Succinyl-CoA + L-Homoserine <=> CoA + O-Succinyl-L-homoserine (R01777, EC 2.3.1.46). Catalysed by homoserine O-succinyltransferase/O-acetyltransferase: metA (P9211_07521).
Step 5: O-Succinyl-L-homoserine => L-Cystathionine. O-Succinyl-L-homoserine + L-Cysteine <=> L-Cystathionine + Succinate (R03260, EC 2.5.1.48). Catalysed by cystathionine gamma-synthase: P9211_04061, metB (P9211_04071).
Step 6: From the product of step 3: L-Homoserine => O-Phospho-L-homoserine. Reaction R01771 (thrB), as in step 4 of module M00018.
Step 7: O-Phospho-L-homoserine => L-Cystathionine. Reaction R13363. No gene is listed for this step.
Step 8: L-Cystathionine => L-Homocysteine. Reaction R01286. No gene is listed for this step.
Step 9: L-Homocysteine => L-Methionine. 5-Methyltetrahydrofolate + L-Homocysteine <=> Tetrahydrofolate + L-Methionine (R00946, EC 2.1.1.13). Catalysed by 5-methyltetrahydrofolate--homocysteine methyltransferase: metH (P9211_08871).

Histidine biosynthesis, PRPP => histidine (module M00026, partly present)
Step 1: 5-Phospho-alpha-D-ribose 1-diphosphate => 1-(5-Phospho-D-ribosyl)-ATP. 1-(5-Phospho-D-ribosyl)-ATP + Diphosphate <=> ATP + 5-Phospho-alpha-D-ribose 1-diphosphate (R01071, EC 2.4.2.17). Catalysed by ATP phosphoribosyltransferase: hisG (P9211_05631); ATP phosphoribosyltransferase regulatory subunit: hisZ (P9211_08611).
Step 2: 1-(5-Phospho-D-ribosyl)-ATP => Phosphoribosyl-AMP. 1-(5-Phospho-D-ribosyl)-ATP + H2O <=> Phosphoribosyl-AMP + Diphosphate (R04035, EC 3.6.1.31). Catalysed by phosphoribosyl-AMP cyclohydrolase / phosphoribosyl-ATP pyrophosphohydrolase: hisI (P9211_05821).
Step 3: Phosphoribosyl-AMP => 5-(5-Phospho-D-ribosylaminoformimino)-1-(5-phosphoribosyl)-imidazole-4-carboxamide. Phosphoribosyl-AMP + H2O <=> 5-(5-Phospho-D-ribosylaminoformimino)-1-(5-phosphoribosyl)-imidazole-4-carboxamide (R04037, EC 3.5.4.19). Catalysed by phosphoribosyl-AMP cyclohydrolase / phosphoribosyl-ATP pyrophosphohydrolase: hisI.
Step 4: 5-(5-Phospho-D-ribosylaminoformimino)-1-(5-phosphoribosyl)-imidazole-4-carboxamide <=> N-(5'-Phospho-D-1'-ribulosylformimino)-5-amino-1-(5''-phospho-D-ribosyl)-4-imidazolecarboxamide (R04640, EC 5.3.1.16). Catalysed by phosphoribosylformimino-5-aminoimidazole carboxamide ribotide isomerase: hisA (P9211_09651).
Step 5: N-(5'-Phospho-D-1'-ribulosylformimino)-5-amino-1-(5''-phospho-D-ribosyl)-4-imidazolecarboxamide => D-erythro-1-(Imidazol-4-yl)glycerol 3-phosphate. N-(5'-Phospho-D-1'-ribulosylformimino)-5-amino-1-(5''-phospho-D-ribosyl)-4-imidazolecarboxamide + L-Glutamine <=> D-erythro-1-(Imidazol-4-yl)glycerol 3-phosphate + 1-(5'-Phosphoribosyl)-5-amino-4-imidazolecarboxamide + L-Glutamate (R04558, EC 4.3.2.10). Catalysed by imidazole glycerol-phosphate synthase subunit HisF: hisF (P9211_04261); imidazole glycerol-phosphate synthase subunit HisH: P9211_11301, P9211_14921.
Step 6: D-erythro-1-(Imidazol-4-yl)glycerol 3-phosphate => 3-(Imidazol-4-yl)-2-oxopropyl phosphate. D-erythro-1-(Imidazol-4-yl)glycerol 3-phosphate <=> 3-(Imidazol-4-yl)-2-oxopropyl phosphate + H2O (R03457, EC 4.2.1.19). Catalysed by imidazoleglycerol-phosphate dehydratase: P9211_03081.
Step 7: 3-(Imidazol-4-yl)-2-oxopropyl phosphate => L-Histidinol phosphate. L-Histidinol phosphate + 2-Oxoglutarate <=> 3-(Imidazol-4-yl)-2-oxopropyl phosphate + L-Glutamate (R03243, EC 2.6.1.9). Catalysed by histidinol-phosphate aminotransferase: P9211_02041.
Step 8: L-Histidinol phosphate => L-Histidinol. Reaction R03013. No gene is listed for this step.
Step 9: L-Histidinol => L-Histidinal. L-Histidinol + NAD+ <=> L-Histidinal + NADH + H+ (R03012, EC 1.1.1.23). Catalysed by histidinol dehydrogenase: hisD (P9211_16101).
Step 10: L-Histidinal => L-Histidine. L-Histidinal + H2O + NAD+ <=> L-Histidine + NADH + H+ (R01163, EC 1.1.1.23). Catalysed by histidinol dehydrogenase: hisD.

Shikimate pathway, phosphoenolpyruvate + erythrose-4P => chorismate (module M00022, partly present)
Step 1: Phosphoenolpyruvate + D-Erythrose 4-phosphate => 2-Dehydro-3-deoxy-D-arabino-heptonate 7-phosphate. Phosphoenolpyruvate + D-Erythrose 4-phosphate + H2O <=> 2-Dehydro-3-deoxy-D-arabino-heptonate 7-phosphate + Orthophosphate (R01826, EC 2.5.1.54). Catalysed by 3-deoxy-7-phosphoheptulonate synthase: aroG (P9211_18331).
Step 2: 2-Dehydro-3-deoxy-D-arabino-heptonate 7-phosphate => 3-Dehydroquinate. 2-Dehydro-3-deoxy-D-arabino-heptonate 7-phosphate <=> 3-Dehydroquinate + Orthophosphate (R03083, EC 4.2.3.4). Catalysed by 3-dehydroquinate synthase: aroB (P9211_07971).
Step 3: 3-Dehydroquinate => 3-Dehydroshikimate. 3-Dehydroquinate <=> 3-Dehydroshikimate + H2O (R03084, EC 4.2.1.10). Catalysed by 3-dehydroquinate dehydratase II: aroQ (P9211_03831).
Step 4: 3-Dehydroshikimate => Shikimate. Reaction R02413. No gene is listed for this step.
Step 5: Shikimate => Shikimate 3-phosphate. ATP + Shikimate <=> ADP + Shikimate 3-phosphate (R02412, EC 2.7.1.71). Catalysed by shikimate kinase: aroK (P9211_01231).
Step 6: Shikimate 3-phosphate => 5-O-(1-Carboxyvinyl)-3-phosphoshikimate. Phosphoenolpyruvate + Shikimate 3-phosphate <=> Orthophosphate + 5-O-(1-Carboxyvinyl)-3-phosphoshikimate (R03460, EC 2.5.1.19). Catalysed by 3-phosphoshikimate 1-carboxyvinyltransferase: aroA (P9211_10371).
Step 7: 5-O-(1-Carboxyvinyl)-3-phosphoshikimate => Chorismate. 5-O-(1-Carboxyvinyl)-3-phosphoshikimate <=> Chorismate + Orthophosphate (R01714, EC 4.2.3.5). Catalysed by chorismate synthase: aroC (P9211_02471).

Tryptophan biosynthesis, chorismate => tryptophan (module M00023, partly present)
Step 1: Chorismate => Anthranilate. Chorismate + Ammonia <=> Anthranilate + Pyruvate + H2O (R00985, EC 4.1.3.27). Catalysed by anthranilate synthase component I: P9211_16971. Alternatively: Chorismate + L-Glutamine <=> Anthranilate + Pyruvate + L-Glutamate (R00986, EC 4.1.3.27). Catalysed by anthranilate synthase component I: P9211_16971.
Step 2: Anthranilate => N-(5-Phospho-D-ribosyl)anthranilate. N-(5-Phospho-D-ribosyl)anthranilate + Diphosphate <=> Anthranilate + 5-Phospho-alpha-D-ribose 1-diphosphate (R01073, EC 2.4.2.18). Catalysed by anthranilate phosphoribosyltransferase: P9211_06921.
Step 3: N-(5-Phospho-D-ribosyl)anthranilate <=> 1-(2-Carboxyphenylamino)-1-deoxy-D-ribulose 5-phosphate (R03509, EC 5.3.1.24). Catalysed by phosphoribosylanthranilate isomerase: trpF (P9211_05391).
Step 4: 1-(2-Carboxyphenylamino)-1-deoxy-D-ribulose 5-phosphate => Indoleglycerol phosphate. 1-(2-Carboxyphenylamino)-1-deoxy-D-ribulose 5-phosphate <=> Indoleglycerol phosphate + CO2 + H2O (R03508, EC 4.1.1.48). Catalysed by indole-3-glycerol phosphate synthase: trpC (P9211_13441).
Step 5: Indoleglycerol phosphate => L-Tryptophan. L-Serine + Indoleglycerol phosphate <=> L-Tryptophan + D-Glyceraldehyde 3-phosphate + H2O (R02722, EC 4.2.1.20). Catalysed by tryptophan synthase alpha chain: trpA (P9211_05751); tryptophan synthase beta chain: trpB (P9211_01811).

Phenylalanine biosynthesis, chorismate => phenylpyruvate => phenylalanine (module M00024, partly present)
Step 1: Chorismate <=> Prephenate (R01715, EC 5.4.99.5). Catalysed by chorismate mutase: aroH (P9211_12681).
Step 2: Prephenate => Phenylpyruvate. Prephenate <=> Phenylpyruvate + H2O + CO2 (R01373, EC 4.2.1.51). Catalysed by prephenate dehydratase: pheA (P9211_16271).
Step 3: Phenylpyruvate => L-Phenylalanine. L-Phenylalanine + 2-Oxoglutarate <=> Phenylpyruvate + L-Glutamate (R00694, EC 2.6.1.1, 2.6.1.9). Catalysed by aspartate aminotransferase: aspC (P9211_07871); histidinol-phosphate aminotransferase: P9211_02041.

Isoleucine biosynthesis, pyruvate => 2-oxobutanoate (module M00535, partly present)
Step 1: Pyruvate => (R)-2-Methylmalate. Reaction R07399. No gene is listed for this step.
Step 2: (R)-2-Methylmalate => 2-Methylmaleate. (R)-2-Methylmalate <=> 2-Methylmaleate + H2O (R03896, EC 4.2.1.35). Catalysed by 3-isopropylmalate/(R)-2-methylmalate dehydratase large subunit: leuC (P9211_02821); 3-isopropylmalate/(R)-2-methylmalate dehydratase small subunit: leuD (P9211_02811).
Step 3: 2-Methylmaleate => D-erythro-3-Methylmalate. 2-Methylmaleate + H2O <=> D-erythro-3-Methylmalate (R03898, EC 4.2.1.35). Catalysed by 3-isopropylmalate/(R)-2-methylmalate dehydratase large subunit: leuC; 3-isopropylmalate/(R)-2-methylmalate dehydratase small subunit: leuD.
Step 4: D-erythro-3-Methylmalate => 2-Oxobutanoate. 2-Oxobutanoate + CO2 + NADH + H+ <=> D-erythro-3-Methylmalate + NAD+ (R00994, EC 1.1.1.85). Catalysed by 3-isopropylmalate dehydrogenase: leuB (P9211_09751).

Further reactions
* N-Succinyl-2-L-amino-6-oxoheptanedioate => N-Succinyl-LL-2,6-diaminoheptanedioate. N-Succinyl-LL-2,6-diaminoheptanedioate + 2-Oxoglutarate <=> N-Succinyl-2-L-amino-6-oxoheptanedioate + L-Glutamate (R04475, EC 2.6.1.17). Catalysed by acetylornithine/N-succinyldiaminopimelate aminotransferase: argD.
* L-Threonine => 2-Oxobutanoate. L-Threonine <=> 2-Oxobutanoate + Ammonia (R00996, EC 4.3.1.19). Catalysed by threonine dehydratase: ilvA (P9211_08511).
* L-Methionine => S-Adenosyl-L-methionine. Orthophosphate + Diphosphate + S-Adenosyl-L-methionine <=> ATP + L-Methionine + H2O (R00177, EC 2.5.1.6). Catalysed by S-adenosylmethionine synthetase: metK (P9211_03451).
* D-Fructose 1,6-bisphosphate <=> D-Glyceraldehyde 3-phosphate. D-Fructose 1,6-bisphosphate <=> Glycerone phosphate + D-Glyceraldehyde 3-phosphate (R01068, EC 4.1.2.13). Catalysed by fructose-bisphosphate aldolase, class II: cbbA (P9211_09801).
* 3-Phospho-D-glycerate <=> 3-Phosphonooxypyruvate. 3-Phospho-D-glycerate + NAD+ <=> 3-Phosphonooxypyruvate + NADH + H+ (R01513, EC 1.1.1.95). Catalysed by D-3-phosphoglycerate dehydrogenase / 2-oxoglutarate reductase: serA (P9211_14091).
* 3-(4-Hydroxyphenyl)pyruvate => L-Tyrosine. L-Tyrosine + 2-Oxoglutarate <=> 3-(4-Hydroxyphenyl)pyruvate + L-Glutamate (R00734, EC 2.6.1.1, 2.6.1.9). Catalysed by aspartate aminotransferase: aspC; histidinol-phosphate aminotransferase: P9211_02041.
* L-Arogenate => L-Phenylalanine. L-Arogenate <=> L-Phenylalanine + H2O + CO2 (R00691, EC 4.2.1.51). Catalysed by prephenate dehydratase: pheA.
* D-Ribose 5-phosphate => 5-Phospho-alpha-D-ribose 1-diphosphate. ATP + D-Ribose 5-phosphate <=> AMP + 5-Phospho-alpha-D-ribose 1-diphosphate (R01049, EC 2.7.6.1). Catalysed by ribose-phosphate pyrophosphokinase: prsA (P9211_11091).
* 3-Methyl-2-oxobutanoic acid => alpha-Isopropylmalate. alpha-Isopropylmalate + CoA <=> Acetyl-CoA + 3-Methyl-2-oxobutanoic acid + H2O (R01213, EC 2.3.3.13). Catalysed by 2-isopropylmalate synthase: leuA (P9211_11241).
* alpha-Isopropylmalate => (2R,3S)-3-Isopropylmalate. (2R,3S)-3-Isopropylmalate <=> alpha-Isopropylmalate (R10170, EC 4.2.1.33). Catalysed by 3-isopropylmalate/(R)-2-methylmalate dehydratase large subunit: leuC; 3-isopropylmalate/(R)-2-methylmalate dehydratase small subunit: leuD.
* (2R,3S)-3-Isopropylmalate => 4-Methyl-2-oxopentanoate. (2R,3S)-3-Isopropylmalate + NAD+ <=> 4-Methyl-2-oxopentanoate + CO2 + NADH + H+ (R10052, EC 1.1.1.85). Catalysed by 3-isopropylmalate dehydrogenase: leuB.
* L-Aspartate <=> Oxaloacetate. L-Aspartate + 2-Oxoglutarate <=> Oxaloacetate + L-Glutamate (R00355, EC 2.6.1.1). Catalysed by aspartate aminotransferase: aspC.
* L-Glutamate => L-Glutamine. ATP + L-Glutamate + Ammonia <=> ADP + Orthophosphate + L-Glutamine (R00253, EC 6.3.1.2). Catalysed by glutamine synthetase: glnA (P9211_10271).
* Glycine <=> L-Serine. 5,10-Methylenetetrahydrofolate + Glycine + H2O <=> Tetrahydrofolate + L-Serine (R00945, EC 2.1.2.1). Catalysed by glycine hydroxymethyltransferase: glyA (P9211_02841).
* L-Serine => Pyruvate. L-Serine <=> Pyruvate + Ammonia (R00220, EC 4.3.1.19). Catalysed by threonine dehydratase: ilvA.
* (S)-1-Pyrroline-5-carboxylate => L-Proline. L-Proline + NAD+ <=> (S)-1-Pyrroline-5-carboxylate + NADH + H+ (R01248, EC 1.5.1.2). Catalysed by pyrroline-5-carboxylate reductase: proC.
* O-Phospho-L-serine => L-Cysteine. O-Phospho-L-serine + Hydrogen sulfide <=> L-Cysteine + Orthophosphate (R07274, EC 2.5.1.47). Catalysed by cysteine synthase: P9211_01381, P9211_04051.
* L-Histidinol => L-Histidine. L-Histidinol + 2 NAD+ + H2O <=> L-Histidine + 2 NADH + 2 H+ (R01158, EC 1.1.1.23). Catalysed by histidinol dehydrogenase: hisD.
* L-Leucine <=> 4-Methyl-2-oxopentanoate. L-Leucine + 2-Oxoglutarate <=> 4-Methyl-2-oxopentanoate + L-Glutamate (R01090, EC 2.6.1.42). Catalysed by branched-chain amino acid aminotransferase: ilvE, P9211_18261.

Modules complete in this genome
* Lysine biosynthesis, DAP aminotransferase pathway, aspartate => lysine (M00527)
* Valine/isoleucine biosynthesis, pyruvate => valine / 2-oxobutanoate => isoleucine (M00019)
* Cysteine biosynthesis, serine => cysteine (M00021)
* Ornithine biosynthesis, glutamate => ornithine (M00028)
* Citrate cycle, first carbon oxidation, oxaloacetate => 2-oxoglutarate (M00010)
* Glycolysis, core module involving three-carbon compounds (M00002)
* PRPP biosynthesis, ribose-5P => PRPP (M00005)
* Pentose phosphate pathway, non-oxidative phase, fructose-6P => ribose-5P (M00007)
* Proline biosynthesis, glutamate => proline (M00015)
* Threonine biosynthesis, aspartate => homoserine => threonine (M00018)
* Isoleucine biosynthesis, threonine => 2-oxobutanoate => isoleucine (M00570)
* Leucine biosynthesis, 2-oxoisovalerate => 2-oxoisocaproate (M00432)
* Arginine biosynthesis, ornithine => arginine (M00844)
